One subsystem of B_wexlerae (DriesClose/Validation-PaRMMoSaHN), a genome-scale metabolic model of an organism or community that the file does not name: 7 reactions and 3 genes.

1. L-Leucine:2-oxoglutarate aminotransferase, EC 2.6.1.42
   2-Oxoglutarate + L-Leucine ⇌ L-Glutamate + 4MOP  (cytosol)
   Genes: KMAKEL_03075

2. L-Valine:2-oxoglutarate aminotransferase, EC 2.6.1.42
   2-Oxoglutarate + L-Valine ⇌ L-Glutamate + 3-Methyl-2-oxobutanoate  (cytosol)
   Genes: KMAKEL_03075

3. L-Isoleucine:2-oxoglutarate aminotransferase, EC 2.6.1.42
   2-Oxoglutarate + L-Isoleucine ⇌ L-Glutamate + 3MOP  (cytosol)
   Genes: KMAKEL_03075

4. D-2-hydroxyacid dehydrogenase (NAD(+)), EC 1.1.1.345
   H+ + NADH + 4MOP → NAD + D-2-Hydroxyisocaproate  (cytosol)
   Genes: KMAKEL_00295

5. Butanoyl-CoA:(acceptor) 2,3-oxidoreductase, EC 1.3.1.44
   H+ + NADH + Crotonyl-CoA → NAD + Butyryl-CoA  (cytosol)
   Genes: KMAKEL_01520

6. trans-2-hexenoyl-CoA  reductase (NAD+), EC 1.3.1.44
   H+ + NADH + (2E)-Hexenoyl-CoA → NAD + Hexanoyl-CoA  (cytosol)
   Genes: KMAKEL_01520

7. trans-2-enoyl-CoA reductase (NAD+), EC 1.3.1.44
   H+ + NADH + 4-methylpent-2-enoyl-CoA → NAD + 4-methylpentanoyl-CoA  (cytosol)
   Genes: KMAKEL_01520

Genes: KMAKEL_03075, KMAKEL_01520, KMAKEL_00295

Subsystem: L-leucine degradation IV (Stickland reaction)